One subsystem of bigg_iAF692-sbml3 (dengxiao01/model_contorl), a genome-scale metabolic model of Methanosarcina barkeri str. Fusaro: 2 reactions.
The model file names no subsystems; reactions are grouped by the subsystem or pathway that their identifiers have in BiGG, VMH, KEGG or MetaCyc, so a group may be only a fragment of its pathway.

Boundary reactions, extracellular region, leaves the system: trimethylamine.
Boundary reactions, extracellular region, both ways: 4-aminobenzoate.

Subsystem: Transport of unknown mechanism